iJO1366b (jarlemag/Metabolic-network-analysis): Murein Biosynthesis
Organism: Escherichia coli str. K-12 substr. MG1655
15 reactions and 10 genes.

1. murein polymerizing transglycosylase
   2 Undecaprenyl-diphospho-N-acetylmuramoyl-(N-acetylglucosamine)-L-ala-D-glu-meso-2,6-diaminopimeloyl-D-ala-D-ala [cytoplasm] → 2 H+ [cytoplasm] + 2 Undecaprenyl diphosphate [cytoplasm] + two linked disacharide pentapeptide murein units (uncrosslinked, middle of chain) [periplasm]
   Genes: (mrcA and murJ) or (mrcB and murJ) or (murJ and pbpC)

2. murein crosslinking transpeptidase 1A:(A2pm->D-ala) (periplasm)
   two linked disacharide pentapeptide murein units (uncrosslinked, middle of chain) → D-Alanine + two disacharide linked murein units, pentapeptide crosslinked tetrapeptide (A2pm->D-ala) (middle of chain)  (periplasm)
   Genes: ftsI or mrdA or mrcB or mrcA

3. murein D,D-carboxypeptidase (murein5px4p) (periplasm), EC 3.4.16.4
   H2O + two disacharide linked murein units, pentapeptide crosslinked tetrapeptide (A2pm->D-ala) (middle of chain) → D-Alanine + two disacharide linked murein units, tetrapeptide corsslinked tetrapeptide (A2pm->D-ala) (middle of chain)  (periplasm)
   Genes: dacA or dacB or dacC or dacD

4. murein L,D-carboxypeptidase (murein5px4p) (periplasm), EC 3.4.17.13
   H2O + two disacharide linked murein units, pentapeptide crosslinked tetrapeptide (A2pm->D-ala) (middle of chain) → D-Alanyl-D-alanine + two disacharide linked murein units, tripeptide crosslinked tetrapeptide (A2pm->D-ala) (middle of chain)  (periplasm)

5. murein crosslinking transpeptidase 1B:(A2pm->A2pm) (periplasm)
   two linked disacharide pentapeptide murein units (uncrosslinked, middle of chain) → D-Alanyl-D-alanine + two disacharide linked murein units, pentapeptide corsslinked tripeptide (A2pm->A2pm) (middle of chain)  (periplasm)
   Genes: mrcB or mrcA

6. murein L,D-carboxypeptidase (murein5px3p) (periplasm), EC 3.4.17.13
   H2O + two disacharide linked murein units, pentapeptide corsslinked tripeptide (A2pm->A2pm) (middle of chain) → D-Alanyl-D-alanine + two disacharide linked murein units, tripeptide crosslinked tripeptide (A2pm->A2pm) (middle of chain)  (periplasm)

7. murein D,D-carboxypeptidase (murein5p5p) (periplasm), EC 3.4.16.4
   H2O + two linked disacharide pentapeptide murein units (uncrosslinked, middle of chain) → D-Alanine + two linked disacharide pentapeptide and tetrapeptide murein units (uncrosslinked, middle of chain)  (periplasm)
   Genes: dacA or dacB or dacC or dacD

8. murein D,D-carboxypeptidase (murein5p4p) (periplasm), EC 3.4.16.4
   H2O + two linked disacharide pentapeptide and tetrapeptide murein units (uncrosslinked, middle of chain) → D-Alanine + two linked disacharide tetrapeptide murein units (uncrosslinked, middle of chain)  (periplasm)
   Genes: dacA or dacB or dacC or dacD

9. murein L,D-carboxypeptidase (murein4p4p) (periplasm), EC 3.4.17.13
   H2O + two linked disacharide tetrapeptide murein units (uncrosslinked, middle of chain) → D-Alanine + two linked disacharide tetrapeptide and tripeptide murein units (uncrosslinked, middle of chain)  (periplasm)

10. murein L,D-carboxypeptidase (murein4p3p) (periplasm), EC 3.4.17.13
   H2O + two linked disacharide tetrapeptide and tripeptide murein units (uncrosslinked, middle of chain) → D-Alanine + two linked disacharide tripeptide murein units (uncrosslinked, middle of chain)  (periplasm)

11. murein L,D-carboxypeptidase (murein5p5p) (periplasm), EC 3.4.17.13
   H2O + two linked disacharide pentapeptide murein units (uncrosslinked, middle of chain) → D-Alanyl-D-alanine + two linked disacharide pentapeptide and tripeptide murein units (uncrosslinked, middle of chain)  (periplasm)

12. murein D,D-carboxypeptidase (murein5p3p) (periplasm), EC 3.4.16.4
   H2O + two linked disacharide pentapeptide and tripeptide murein units (uncrosslinked, middle of chain) → D-Alanine + two linked disacharide tetrapeptide and tripeptide murein units (uncrosslinked, middle of chain)  (periplasm)
   Genes: dacA or dacB or dacC or dacD

13. murein polymerizing transglycosylase 2 (three linked units)
   Undecaprenyl-diphospho-N-acetylmuramoyl-(N-acetylglucosamine)-L-ala-D-glu-meso-2,6-diaminopimeloyl-D-ala-D-ala [cytoplasm] + two linked disacharide pentapeptide murein units (uncrosslinked, middle of chain) [periplasm] → H+ [cytoplasm] + Undecaprenyl diphosphate [cytoplasm] + three linked disacharide pentapeptide murein units (uncrosslinked, middle of chain) [periplasm]
   Genes: (mrcA and murJ) or (mrcB and murJ) or (murJ and pbpC)

14. murein crosslinking transpeptidase 1A:(A2pm->D-ala) (periplasm)
   three linked disacharide pentapeptide murein units (uncrosslinked, middle of chain) → 2 D-Alanine + three disacharide linked murein units (pentapeptide crosslinked tetrapeptide (A2pm->D-ala) tetrapeptide corsslinked tetrapeptide (A2pm->D-ala)) (middle of chain)  (periplasm)
   Genes: ftsI or mrdA or mrcA or mrcB

15. murein D,D-carboxypeptidase (murein5px4px4p) (periplasm), EC 3.4.16.4
   H2O + three disacharide linked murein units (pentapeptide crosslinked tetrapeptide (A2pm->D-ala) tetrapeptide corsslinked tetrapeptide (A2pm->D-ala)) (middle of chain) → D-Alanine + three disacharide linked murein units (tetrapeptide crosslinked tetrapeptide (A2pm->D-ala) & tetrapeptide corsslinked tetrapeptide (A2pm->D-ala)) (middle of chain)  (periplasm)
   Genes: dacA or dacB or dacC or dacD

Genes: ftsI, mrdA, mrcB, mrcA, dacA, dacB, dacC, dacD, murJ, pbpC